Purine catabolism in Escherichia coli 3 2608
Subsystem of AGORA2 Escherichia coli 3 2608, a genome-scale metabolic model of Escherichia coli 3 2608, version 2.01. It holds 17 reactions and 26 genes.

1. 5aizc decarboxylase, EC 4.1.1.21
   5-amino-1-(5-phospho-D-ribosyl)imidazole-4-carboxylate + H+ → 5-amino-1-(5-phospho-D-ribosyl)imidazole + CO2  (cytosol)
   Genes: (EC32608_RS03045 and EC32608_RS03040) or EC32608_RS03045 or EC32608_RS03040

2. 5-Hydroxyisourate amidohydrolase
   5-Hydroxyisourate + H2O ⇌ 5-Hydroxy-2-oxo-4-ureido-2,5-dihydro-1H-imidazole-5-carboxylate + H+  (cytosol)
   Genes: EC32608_RS24215 or WP_000126556.1

3. Adenosine Deaminase, EC 3.5.4.4
   Adenosine + H2O + H+ → Inosine + Ammonium  (cytosol)
   Genes: WP_000567490.1 or EC32608_RS20640

4. Purine-Nucleoside Phosphorylase (Inosine), EC 2.4.2.1, 2.4.2.15
   Inosine + phosphate ⇌ Hypoxanthine + alpha-D-Ribose 1-phosphate  (cytosol)
   Genes: EC32608_RS05575 or EC32608_RS16475 or (WP_000084573.1 or WP_000224877.1)

5. Purine-Nucleoside Phosphorylase (Deoxyinosine), EC 2.4.2.1, 2.4.2.4
   Deoxyinosine + phosphate ⇌ 2-Deoxy-D-ribose 1-phosphate + Hypoxanthine  (cytosol)
   Genes: EC32608_RS05575 or EC32608_RS16475 or (WP_000224877.1 or WP_000084573.1)

6. Purine-Nucleoside Phosphorylase (Deoxyadenosine), EC 2.4.2.1
   2-deoxyadenosine + phosphate ⇌ 2-Deoxy-D-ribose 1-phosphate + Adenine  (cytosol)
   Genes: EC32608_RS05575 or EC32608_RS16475 or (WP_000224877.1 or WP_000084573.1)

7. Purine-Nucleoside Phosphorylase (Deoxyguanosine), EC 2.4.2.1, 2.4.2.4
   Deoxyguanosine + phosphate ⇌ 2-Deoxy-D-ribose 1-phosphate + Guanine  (cytosol)
   Genes: EC32608_RS05575 or EC32608_RS16475 or (WP_000224877.1 or WP_000084573.1)

8. Guanine Deaminase, EC 3.5.4.3
   Guanine + H2O + H+ → Ammonium + Xanthine  (cytosol)
   Genes: (WP_001295158.1 or EC32608_RS13925 or EC32608_RS00180) or (EC32608_RS20640 or WP_000567490.1)

9. Xanthine phosphoribosyltransferase, reversible, EC 2.4.2.22, 2.4.2.8
   Diphosphate + Xanthosine 5-phosphate ⇌ 5-Phospho-alpha-D-ribose 1-diphosphate + Xanthine  (cytosol)
   Genes: EC32608_RS04900 or EC32608_RS04235 or WP_001291990.1

10. Xanthine:NAD+ Oxidoreductase, EC 1.17.1.4
   H2O + NAD+ + Xanthine → H+ + NADH + Urate  (cytosol)
   Genes: EC32608_RS04185 or (EC32608_RS14010 and EC32608_RS14005 and EC32608_RS14000)

11. Purine-Nucleoside Phosphorylase (Guanosine), EC 2.4.2.1, 2.4.2.15
   Guanosine + phosphate ⇌ Guanine + alpha-D-Ribose 1-phosphate  (cytosol)
   Genes: EC32608_RS05575 or EC32608_RS16475 or (WP_000224877.1 or WP_000084573.1)

12. Purine nucleoside:orthophosphate ribosyltransferase
   Nebularine + phosphate ⇌ Purine + alpha-D-Ribose 1-phosphate  (cytosol)
   Genes: WP_000084573.1 or WP_000224877.1

13. adenosine hydrolase, EC 3.2.2.8
   Adenosine + H2O → Adenine + D-ribose  (cytosol)
   Genes: EC32608_RS17565 or EC32608_RS05360

14. allantoinase, EC 3.5.2.5
   Allantoin + H2O → allantoate + H+  (cytosol)
   Genes: EC32608_RS03095

15. 5-Nucleotidase (IMP), EC 3.1.3.5, 3.1.3.99
   H2O + IMP → Inosine + phosphate  (cytosol)
   Genes: EC32608_RS03225

16. ureidoglycolate dehydrogenase, EC 1.1.1.154
   NAD+ + (-)-Ureidoglycolate → H+ + NADH + Oxalureate  (cytosol)
   Genes: (WP_000703894.1 or EC32608_RS03070) or (WP_000703894.1 or EC32608_RS03070)

17. (S)-urdglyc[c]:nad[c]P+ oxidoreductase, EC 1.1.1.154
   NADP+ + (-)-Ureidoglycolate ⇌ H+ + NADPH + Oxalureate  (cytosol)
   Genes: (EC32608_RS03070 or WP_000703894.1) or (WP_000703894.1 or EC32608_RS03070)